# Homologous recombination - Janthinobacterium sp. Marseille
KEGG pathway mms03440
Organism: Janthinobacterium sp. Marseille (Prokaryotes > Bacteria > Betaproteobacteria > Janthinobacterium)
Projected from a reference pathway through KEGG orthologs, so not all of it need apply to this organism.
Only part of this genome's gene assignments is listed here.
Class: Genetic Information Processing > Replication and repair

[Genes]
  pnp (mma_1459): polyribonucleotide nucleotidyltransferase [K00962; EC 2.7.7.8]
  ruvC (mma_0309): crossover junction endodeoxyribonuclease RuvC [K01159; EC 3.1.21.10]
  dnaB (mma_1305): replicative DNA helicase [K02314; EC 5.6.2.3]
  dnaG (mma_0492): DNA primase [K02316; EC 2.7.7.101]
  polA (mma_0323): DNA polymerase I [K02335; EC 2.7.7.7]
  dnaE1 (mma_0534): DNA polymerase III subunit alpha [K02337; EC 2.7.7.7]
  dnaN (mma_0002): DNA polymerase III subunit beta [K02338; EC 2.7.7.7]
  holC (mma_0669): DNA polymerase III subunit chi [K02339; EC 2.7.7.7]
  holA (mma_2898): DNA polymerase III subunit delta [K02340; EC 2.7.7.7]
  holB (mma_1985): DNA polymerase III subunit delta' [K02341; EC 2.7.7.7]
  mma_0558: DNA polymerase III subunit epsilon [K02342; EC 2.7.7.7]
  dnaQ (mma_1212): DNA polymerase III subunit epsilon [K02342; EC 2.7.7.7]
  dnaX (mma_2330): DNA polymerase III subunit gamma/tau [K02343; EC 2.7.7.7]
  priB (mma_1302): primosomal replication protein N [K02686]
  ssb1 (mma_2227): single-strand DNA-binding protein [K03111]
  ssb2 (mma_3339): single-strand DNA-binding protein [K03111]
  topB (mma_0139): DNA topoisomerase III [K03169; EC 5.6.2.1]
  ruvA (mma_0310): holliday junction DNA helicase RuvA [K03550]
  ruvB (mma_0311): holliday junction DNA helicase RuvB [K03551; EC 5.6.2.4]
  recA (mma_2861): recombination protein RecA [K03553]
  recX (mma_2860): regulatory protein [K03565]
  recO (mma_1372): DNA repair protein RecO (recombination protein O) [K03584]
  recN (mma_2886): DNA repair protein RecN (Recombination protein N) [K03631]
  recQ (mma_2929): ATP-dependent DNA helicase RecQ [K03654; EC 5.6.2.4]
  recG (mma_0349): ATP-dependent DNA helicase RecG [K03655; EC 5.6.2.4]
  uvrD (mma_0319): ATP-dependent DNA helicase UvrD/PcrA/SRS2 [K03657; EC 5.6.2.4]
  priA (mma_3606): primosomal protein N' (replication factor Y) (superfamily II helicase) [K04066; EC 5.6.2.4]
  recR (mma_2328): recombination protein RecR [K06187]
  recJ (mma_1263): single-stranded-DNA-specific exonuclease [K07462; EC 3.1.-.-]
  mma_0625: ATP-dependent helicase/nuclease subunit A [K16898; EC 5.6.2.4, 3.1.-.-]
  mma_0624: ATP-dependent helicase/nuclease subunit B [K16899; EC 5.6.2.4, 3.1.-.-]
